AGORA 1.03 Escherichia hermannii NBRC 105704: Cholesterol metabolism
Organism: Escherichia hermannii NBRC 105704
4 reactions and 6 genes.

1. Dimethylallyltranstransferase (DMATT), EC 2.5.1.1
   Dimethylallyl diphosphate + Isopentenyl diphosphate => Geranyl diphosphate + Diphosphate  (cytosol)
   Genes: (g.24323.CDS.3070 or g.24323.CDS.2881) and (g.24323.CDS.1680 or g.24323.CDS.2881 or g.24323.CDS.3070 or g.24323.CDS.1284) and (g.24323.CDS.2881 or g.24323.CDS.3070) and unknown gene

2. Geranyltranstransferase (GRTT), EC 2.5.1.10
   Geranyl diphosphate + Isopentenyl diphosphate => Farnesyl diphosphate + Diphosphate  (cytosol)
   Genes: (unknown gene and (g.24323.CDS.3070 or g.24323.CDS.2881) and (g.24323.CDS.1680 or g.24323.CDS.3070 or g.24323.CDS.2881 or g.24323.CDS.1284) and (g.24323.CDS.3070 or g.24323.CDS.2881)) or (g.24323.CDS.3070 or g.24323.CDS.2881)

3. Farnesyltranstransferase (FRTT), EC 2.5.1.29
   Farnesyl diphosphate + Isopentenyl diphosphate => 2-trans,6-trans,10-trans-geranylgeranyl diphosphate(3-) + Diphosphate  (cytosol)
   Genes: (g.24323.CDS.2881 or g.24323.CDS.3070 or g.24323.CDS.1284 or g.24323.CDS.1680) or g.24323.CDS.3932

4. Farnesyltranstransferase (Trans, Trans, Cis-Geranylgeranyl Diphosphate-Generating) (FT), EC 2.5.1.-
   Farnesyl diphosphate + Isopentenyl diphosphate => Diphosphate + trans,trans,cis-Geranylgeranyl diphosphate  (cytosol)
   Genes: g.24323.CDS.2973